28090.0 (lanl/friendlyNets): Amino sugar and nucleotide sugar metabolism
Organism: Acinetobacter lwoffii
6 reactions and 6 genes.
The model file names no subsystems; reactions are grouped by the subsystem or pathway that their identifiers have in BiGG, VMH, KEGG or MetaCyc, so a group may be only a fragment of its pathway.

- NADP + UDP-MurNAc <-> UDP-N-acetylglucosamine enolpyruvate + NADPH + H+ in the cytosol. UDP-N-acetylmuramate:NADP+ oxidoreductase (EC 1.1.1.158, 1.3.1.98), encoded by QKU21329.1.
- Chitobiose + H2O -> 2 N-Acetyl-D-glucosamine in the cytosol. chitobiose N-acetylglucosaminohydrolase (EC 3.2.1.52), encoded by QKU22710.1.
- D-Glucosamine1-phosphate + Acetyl-CoA -> N-Acetyl-D-glucosamine1-phosphate + CoA + H+ in the cytosol. Acetyl-CoA:D-glucosamine-1-phosphate N-acetyltransferase (EC 2.3.1.157), encoded by QKU20296.1 and QKU20296.1.
- UTP + N-Acetyl-D-glucosamine1-phosphate -> PPi + UDP-N-acetylglucosamine in the cytosol. UTP:N-acetyl-alpha-D-glucosamine-1-phosphate uridylyltransferase (EC 2.7.7.23), encoded by QKU20296.1 and QKU20296.1.
- UDP-N-acetylglucosamine + Phosphoenolpyruvate -> Phosphate + UDP-N-acetylglucosamine enolpyruvate in the cytosol. Phosphoenolpyruvate:UDP-N-acetyl-D-glucosamine 1-carboxyvinyl-transferase (EC 2.5.1.7), encoded by QKU22557.1.
- D-Glucosamine1-phosphate <-> D-Glucosamine phosphate in the cytosol. D-Glucosamine 1-phosphate 1,6-phosphomutase (EC 5.4.2.10), encoded by QKU20079.1 or QKU22440.1.

Genes: QKU21329.1, QKU22557.1, QKU22710.1, QKU20296.1, QKU20079.1, QKU22440.1